One subsystem of bin_024 (David-Lee86/min-com-choc), a genome-scale metabolic model of an organism or community that the file does not name: 7 reactions and 3 genes.

- H+ + pyruvate + D-glyceraldehyde 3-phosphate => 1-deoxy-D-xylulose 5-phosphate + CO2 in the cytosol. 1-Deoxy-D-xylulose-5-phosphate pyruvate-lyase (carboxylating), encoded by bin_024_contig112_11195_13177_+.
- 1-deoxy-D-xylulose 5-phosphate + 2-iminoacetate + a thiocarboxylated-[ThiS sulfur-carrier protein] => 2-[(2R,5Z)-2-carboxy-4-methylthiazol-5(2H)-ylidene]ethyl phosphate + 2 H2O + a [ThiS sulfur-carrier protein] in the cytosol. thiazole synthase, encoded by bin_024_contig19_7367_8152_-.
- 2-[(2R,5Z)-2-carboxy-4-methylthiazol-5(2H)-ylidene]ethyl phosphate => 2-(2-carboxy-4-methylthiazol-5-yl)ethyl phosphate in the cytosol. 2-(2-carboxy-4-methylthiazol-5-yl)ethyl phosphate isomerase, encoded by bin_024_contig97_8366_8944_-.
- a [ThiS sulfur-carrier protein] + ATP + H+ => a carboxy-adenylated-[ThiS sulfur-carrier protein] + diphosphate in the cytosol. ATP:[ThiS] adenylyltransferase, no gene assigned.
- an [L-cysteine desulfurase]-S-sulfanyl-L-cysteine + a carboxy-adenylated-[ThiS sulfur-carrier protein] + a reduced two electron carrier => a thiocarboxylated-[ThiS sulfur-carrier protein] + an [L-cysteine desulfurase]-L-cysteine + AMP + an oxidized electron carrier + 2 H+ in the cytosol. RXN-12621, no gene assigned.
- L-cysteine + an [L-cysteine desulfurase]-L-cysteine => L-alanine + an [L-cysteine desulfurase]-S-sulfanyl-L-cysteine in the cytosol. IscS, no gene assigned.
- glycine + dioxygen => 2-iminoacetate + hydrogen peroxide + H+ in the cytosol. glycine oxidase, no gene assigned.

Genes: bin_024_contig97_8366_8944_-, bin_024_contig112_11195_13177_+, bin_024_contig19_7367_8152_-

Subsystem: thiazole component of thiamine diphosphate biosynthesis II